One subsystem of 1262915.0 (lanl/friendlyNets), a genome-scale metabolic model of Phascolarctobacterium sp. CAG:266: 7 reactions and 5 genes.
The model file names no subsystems; reactions are grouped by the subsystem or pathway that their identifiers have in BiGG, VMH, KEGG or MetaCyc, so a group may be only a fragment of its pathway.

- CTP + L-Cysteine + 4-phosphopantothenate -> (R)-4'-Phosphopantothenoyl-L-cysteine + PPi + CMP + 2 H+ in the cytosol. (R)-4'-Phosphopantothenate:L-cysteine ligase (EC 6.3.2.5), encoded by CDB35400.1.
- H+ + (R)-4'-Phosphopantothenoyl-L-cysteine -> CO2 + Phosphopantetheine in the cytosol. N-[(R)-4'-Phosphopantothenoyl]-L-cysteine carboxy-lyase (EC 4.1.1.36), encoded by CDB35400.1.
- Phosphopantetheine + ATP -> PPi + Dephospho-CoA in the cytosol. ATP:pantetheine-4'-phosphate adenylyltransferase (EC 2.7.7.3), encoded by CDB36061.1.
- Dephospho-CoA + ATP -> ADP + CoA + H+ in the cytosol. ATP:dephospho-CoA 3'-phosphotransferase (EC 2.7.1.24), encoded by CDB34919.1.
- ATP + L-Cysteine + 4-phosphopantothenate -> PPi + AMP + 2 H+ + (R)-4'-Phosphopantothenoyl-L-cysteine in the cytosol. (R)-4'-Phosphopantothenate:L-cysteine ligase (EC 6.3.2.5, 6.3.2.51), encoded by CDB35400.1.
- apo-ACP + CoA <-> Adenosine 3-5-bisphosphate + ACP in the cytosol. CoA:apo-[acyl-carrier-protein] pantetheinephosphotransferase (EC 2.7.8.-, 2.7.8.7), encoded by CDB35847.1.
- H2O + 3-Methyl-2-oxobutanoate + 5-10-Methylenetetrahydrofolate <-> 2-Dehydropantoate + Tetrahydrofolate in the cytosol. 5,10-Methylenetetrahydrofolate:3-methyl-2-oxobutanoate hydroxymethyltransferase (EC 2.1.2.11), encoded by CDB34595.1.

Genes: CDB35400.1, CDB34919.1, CDB36061.1, CDB35847.1, CDB34595.1

Subsystem: Pantothenate and CoA biosynthesis